PlantCoreMetabolism v2.0.0 (cropsinsilico/tissue-specific-FBA-models): Reactions with no subsystem (part 1 of 2)
Organism: an organism or community that the file does not name
455 reactions.

1. H2O_xc
   H2O [peroxisome] <-> H2O [cytoplasm]

2. L-ASCORBATE-PEROXIDASE-RXN:L-ascorbate peroxidase, EC 1.11.1.11
   L-Ascorbate + HYDROGEN-PEROXIDE -> L-DEHYDRO-ASCORBATE + 2 H2O  (mitochondrion)

3. Starch_biomass
   STARCH [plastid] -> Starch [biomass]

4. Biomass_stem_tx
   0.218178 sSUCROSE [biomass] + 0.508244 beta-D-Glucose [cytoplasm] + 0.0292355 Starch [biomass] + 0.668625 Cellulose [biomass] + 0.28143 Xylan [biomass] + 0.0805922 Protein_biomass [biomass] ->

5. H_pc
   H+ [plastid] <-> H+ [cytoplasm]

6. H_mc
   H+ [cytoplasm] -> H+ [mitochondrion]

7. 2-METHYL-3-HYDROXY-BUTYRYL-COA_mc
   2-METHYL-3-HYDROXY-BUTYRYL-COA (2_METHYL_3_HYDROXY_BUTYRYL_COA_m) <-> 2-METHYL-3-HYDROXY-BUTYRYL-COA (2_METHYL_3_HYDROXY_BUTYRYL_COA_c)  (mitochondrion)

8. 2-METHYL-3-HYDROXY-BUTYRYL-COA_xc
   2-METHYL-3-HYDROXY-BUTYRYL-COA (2_METHYL_3_HYDROXY_BUTYRYL_COA_x) <-> 2-METHYL-3-HYDROXY-BUTYRYL-COA (2_METHYL_3_HYDROXY_BUTYRYL_COA_c)  (mitochondrion)

9. 5_METHYL_THF_pc
   5-METHYL-THF [plastid] <-> 5-METHYL-THF [cytoplasm]

10. WATER_vc
   H2O [vacuole] <-> H2O [cytoplasm]

11. RXN-9652:3-oxoacyl-[acyl-carrier protein] synthase, EC 2.3.1.41
   H+ + Decanoyl_ACPs + MALONYL-COA -> CARBON-DIOXIDE + 3 oxo dodecanoyl ACPs + CO-A  (plastid)

12. CO2_pc
   CARBON-DIOXIDE [plastid] <-> CARBON-DIOXIDE [cytoplasm]

13. CO2_xc
   CARBON-DIOXIDE [peroxisome] <-> CARBON-DIOXIDE [cytoplasm]

14. CO2_ec
   CARBON-DIOXIDE [extracellular] <-> CARBON-DIOXIDE [cytoplasm]

15. CO2_mc
   CARBON-DIOXIDE [mitochondrion] <-> CARBON-DIOXIDE [cytoplasm]

16. RXN-9623:
   3.45 H+ + 0.9 ATP + 0.1 aATP + Fatty-Acids + CO-A -> AMP + 0.45 bPPI + 0.55 PPi + Long-Chain-Acyl-CoAs  (plastid)

17. INORGPYROPHOSPHAT-RXN:Inorganic pyrophosphatase, EC 3.6.1.1
   H2O + 0.55 PPi + 0.45 bPPI -> 0.55 H+ + 2 Pi  (plastid)

18. COA_pc
   CO-A [plastid] <-> CO-A [cytoplasm]

19. PROPIONYL-COA_mc
   PROPIONYL-COA [mitochondrion] + CO-A [cytoplasm] <-> PROPIONYL-COA [cytoplasm] + CO-A [mitochondrion]

20. GLUTACONYL_COA_mc
   CO-A [cytoplasm] + GLUTACONYL-COA [mitochondrion] <-> GLUTACONYL-COA [cytoplasm] + CO-A [mitochondrion]

21. 1.2.1.25-RXN
   CO-A + NAD + 2-KETO-ISOVALERATE -> ISOBUTYRYL-COA + NADH + CARBON-DIOXIDE  (mitochondrion)

22. ISOBUTYRYL-COA_mc
   ISOBUTYRYL-COA [mitochondrion] <-> ISOBUTYRYL-COA [cytoplasm]

23. ISOBUTYRYL-COA_xc
   ISOBUTYRYL-COA [peroxisome] <-> ISOBUTYRYL-COA [cytoplasm]

24. RXN-11213
   CO-A + CH3-MALONATE-S-ALD + H2O + NAD -> H2CO3 + PROPIONYL-COA + NADH + H+  (mitochondrion)

25. RXN-9958
   CO-A + NAD + MALONATE-S-ALD -> ACETYL-COA + CARBON-DIOXIDE + NADH  (mitochondrion)

26. ACETYL-COA-ACETYLTRANSFER-RXN, EC 2.3.1.9
   2 ACETYL-COA <-> CO-A + ACETOACETYL-COA  (mitochondrion)

27. ACETOACETATE COA LIGASE RXN
   0.9 ATP + 0.1 aATP + CO-A + 3-KETOBUTYRATE -> 0.55 PPi + 0.45 PPI + AMP + ACETOACETYL-COA  (mitochondrion)

28. COA_mc
   CO-A [mitochondrion] <-> CO-A [cytoplasm]

29. GLUTACONYL_COA_xc
   CO-A [cytoplasm] + GLUTACONYL-COA [peroxisome] <-> GLUTACONYL-COA [cytoplasm] + CO-A [peroxisome]

30. Beta-Oxidation
   7 H2O + 8 CO-A + 0.35 aATP + Palmitate + 7 OXYGEN-MOLECULE + 7 NAD + 0.65 ATP -> 0.65 PPi + 0.35 aPPI + 7 NADH + AMP + 7 HYDROGEN-PEROXIDE + 8 ACETYL-COA + 7 H+  (peroxisome)

31. INORGPYROPHOSPHAT-RXN:Inorganic pyrophosphatase, EC 3.6.1.1
   H2O + 0.35 aPPI + 0.65 PPi -> 0.75 H+ + 1.4 Pi + 0.6 aPi  (peroxisome)

32. Pi_xc
   0.7 Pi [peroxisome] + 0.3 aPi [peroxisome] + 0.3 H+ [cytoplasm] <-> 0.3 aPi [cytoplasm] + 0.7 Pi [cytoplasm] + 0.3 H+ [peroxisome]

33. MAL_Pi_mc
   L-Malate [mitochondrion] + 0.7 Pi [cytoplasm] + 0.3 aPi [cytoplasm] <-> L-Malate [cytoplasm] + 0.3 H+ [cytoplasm] + Pi [mitochondrion]

34. MAL_ISOCITRATE_mc
   H+ [cytoplasm] + THREO-DS-ISO-CITRATE [cytoplasm] + L-Malate [mitochondrion] <-> L-Malate [cytoplasm] + H+ [mitochondrion] + THREO-DS-ISO-CITRATE [mitochondrion]

35. sMAL_biomass
   L-Malate [cytoplasm] -> sMAL [biomass]

36. MAL_SUC_mc
   L-Malate [mitochondrion] + Succinate [cytoplasm] <-> L-Malate [cytoplasm] + Succinate [mitochondrion]

37. GLT_MAL_pc
   L-Malate [cytoplasm] + L-Glutamate [plastid] <-> L-Glutamate [cytoplasm] + L-Malate [plastid]

38. GLT_xc
   L-Glutamate [peroxisome] <-> L-Glutamate [cytoplasm]

39. sGLU_biomass
   L-Glutamate [cytoplasm] -> sGLU [biomass]

40. PRO_GLU_mc
   L-Proline [mitochondrion] + L-Glutamate [cytoplasm] <-> L-Proline [cytoplasm] + L-Glutamate [mitochondrion]

41. L_ASPARTATE_GLU_mc
   L-Glutamate [cytoplasm] + L-ASPARTATE [mitochondrion] <-> L-Glutamate [mitochondrion] + L-ASPARTATE [cytoplasm]

42. CYSTEINE-AMINOTRANSFERASE-RXN
   2-KETOGLUTARATE + 0.08 CYS + 0.08 H+ + 0.92 L-Cysteine <-> 3-MERCAPTO-PYRUVATE + L-Glutamate  (mitochondrion)

43. MercaptoPyruvateSulfurtransferase_m
   0.02 H+ + GSH + 3-MERCAPTO-PYRUVATE -> 0.05 CPD-11281 + Pyruvate + 0.03 CPD-11281 + 0.92 CPD-11281  (mitochondrion)

44. RXN-13161
   0.03 CPD-11281 + 0.05 CPD-11281 + 0.92 CPD-11281 + OXYGEN-MOLECULE + H2O -> GSH + 0.83 Sulfite + 0.17 aSO3 + 1.85 H+  (mitochondrion)

45. PYRUVATE_PROTON_mc
   Pyruvate [mitochondrion] + H+ [mitochondrion] <-> H+ [cytoplasm] + Pyruvate [cytoplasm]

46. PYRUVATE_pc
   Pyruvate [plastid] <-> Pyruvate [cytoplasm]

47. GLN_GLU_mc
   L-Glutamine [mitochondrion] + L-Glutamate [cytoplasm] <-> L-Glutamine [cytoplasm] + L-Glutamate [mitochondrion]

48. Phloem output
   0.0060198 L-ASPARTATE [cytoplasm] + 0.0124356 L-Glutamate [cytoplasm] + 0.732673 sSUCROSE [biomass] + 0.00041867 L-Tryptophan [cytoplasm] + 0.00388119 L-ALPHA-ALANINE [cytoplasm] + 0.00174257 L-Isoleucine [cytoplasm] + 0.00277228 L-Valine [cytoplasm] + 0.0240792 L-Glutamine [cytoplasm] + 0.0693069 beta-D-Glucose [cytoplasm] + 0.00150495 L-Asparagine [cytoplasm] + 0.00041867 L-Cysteine [cytoplasm] + 0.0792079 FRU [cytoplasm] + 0.00041867 L-Histidine [cytoplasm] + 0.000712871 Glycine [cytoplasm] + 0.00205941 L-Leucine [cytoplasm] + 0.00570297 L-Phenylalanine [cytoplasm] + 0.00689109 L-Threonine [cytoplasm] + 0.0039604 L-Serine [cytoplasm] + 0.00229703 4-AMINO-BUTYRATE [cytoplasm] + 0.00041867 L-Tyrosine [cytoplasm] + 0.00041867 L-Arginine [cytoplasm] + 0.00041867 L-Methionine [cytoplasm] + 0.960396 H+ [extracellular] + 0.00041867 L-Proline [cytoplasm] + 0.00221782 L-Lysine [cytoplasm] -> 0.960396 H+ [cytoplasm]

49. GLN_GLU_pc
   L-Glutamate [cytoplasm] + L-Glutamine [plastid] <-> L-Glutamine [cytoplasm] + L-Glutamate [plastid]

50. sGLN_biomass
   L-Glutamine [cytoplasm] -> sGLN [biomass]

51. GLN_PROTON_vc
   H+ [vacuole] + L-Glutamine [cytoplasm] -> L-Glutamine [vacuole] + H+ [cytoplasm]

52. GLN_PROTON_rev_vc
   H+ [vacuole] + L-Glutamine [vacuole] -> L-Glutamine [cytoplasm] + H+ [cytoplasm]

53. L_ASPARTATE_xc
   L-ASPARTATE [peroxisome] <-> L-ASPARTATE [cytoplasm]

54. sASP_biomass
   L-ASPARTATE [cytoplasm] -> sASP [biomass]

55. L_ASPARTATE_pc
   L-ASPARTATE [plastid] <-> L-ASPARTATE [cytoplasm]

56. L_ASPARTATE_PROTON_vc
   H+ [vacuole] + L-ASPARTATE [cytoplasm] -> L-ASPARTATE [vacuole] + H+ [cytoplasm]

57. L_ASPARTATE_PROTON_rev_vc
   L-ASPARTATE [vacuole] + H+ [vacuole] -> L-ASPARTATE [cytoplasm] + H+ [cytoplasm]

58. PRO_PROTON_vc
   L-Proline [cytoplasm] + H+ [vacuole] -> L-Proline [vacuole] + H+ [cytoplasm]

59. PRO_PROTON_rev_vc
   L-Proline [vacuole] + H+ [vacuole] -> L-Proline [cytoplasm] + H+ [cytoplasm]

60. PRO_mc
   L-Proline [mitochondrion] <-> L-Proline [cytoplasm]

61. sPRO_biomass
   L-Proline [cytoplasm] -> sPRO [biomass]

62. GLT_PROTON_vc
   L-Glutamate [cytoplasm] + H+ [vacuole] -> L-Glutamate [vacuole] + H+ [cytoplasm]

63. GLT_PROTON_rev_vc
   L-Glutamate [vacuole] + H+ [vacuole] -> L-Glutamate [cytoplasm] + H+ [cytoplasm]

64. OAA_MAL_pc
   L-Malate [cytoplasm] + OXALACETIC_ACID [plastid] <-> L-Malate [plastid] + OXALACETIC_ACID [cytoplasm]

65. 2KG_MAL_pc
   L-Malate [cytoplasm] + 2-KETOGLUTARATE [plastid] <-> 2-KETOGLUTARATE [cytoplasm] + L-Malate [plastid]

66. 2KG_OAA_mc
   OXALACETIC_ACID [cytoplasm] + 2-KETOGLUTARATE [mitochondrion] <-> 2-KETOGLUTARATE [cytoplasm] + OXALACETIC_ACID [mitochondrion]

67. 1.5.1.8-RXN
   NADPH + L-Lysine + H+ + 2-KETOGLUTARATE -> Saccharopine + NADP + H2O  (cytoplasm)

68. 1.5.1.9-RXN
   Saccharopine + NAD + H2O -> L-Glutamate + NADH + H+ + Allysine  (cytoplasm)

69. 2KG_SUC_mc
   2-KETOGLUTARATE [mitochondrion] + Succinate [cytoplasm] <-> Succinate [mitochondrion] + 2-KETOGLUTARATE [cytoplasm]

70. 2KG_ISOCITRATE_mc
   2-KETOGLUTARATE [mitochondrion] + H+ [cytoplasm] + THREO-DS-ISO-CITRATE [cytoplasm] <-> H+ [mitochondrion] + THREO-DS-ISO-CITRATE [mitochondrion] + 2-KETOGLUTARATE [cytoplasm]

71. 2KG_CIT_mc
   2-KETOGLUTARATE [mitochondrion] + H+ [cytoplasm] + Citrate [cytoplasm] <-> H+ [mitochondrion] + 2-KETOGLUTARATE [cytoplasm] + Citrate [mitochondrion]

72. 2KG_MAL_mc
   L-Malate [cytoplasm] + 2-KETOGLUTARATE [mitochondrion] <-> 2-KETOGLUTARATE [cytoplasm] + L-Malate [mitochondrion]

73. 2KG_ACONITATE_mc
   2-KETOGLUTARATE [mitochondrion] + H+ [cytoplasm] + CIS-ACONITATE [cytoplasm] <-> H+ [mitochondrion] + 2-KETOGLUTARATE [cytoplasm] + CIS-ACONITATE [mitochondrion]

74. 2_KETOGLUTARATE_xc
   2-KETOGLUTARATE [peroxisome] <-> 2-KETOGLUTARATE [cytoplasm]

75. OAA_ACONITATE_mc
   CIS-ACONITATE [cytoplasm] + H+ [cytoplasm] + OXALACETIC_ACID [mitochondrion] <-> OXALACETIC_ACID [cytoplasm] + CIS-ACONITATE [mitochondrion] + H+ [mitochondrion]

76. CIT_ACONITATE_mc
   CIS-ACONITATE [cytoplasm] + Citrate [mitochondrion] <-> Citrate [cytoplasm] + CIS-ACONITATE [mitochondrion]

77. MAL_ACONITATE_mc
   L-Malate [mitochondrion] + H+ [cytoplasm] + CIS-ACONITATE [cytoplasm] <-> L-Malate [cytoplasm] + H+ [mitochondrion] + CIS-ACONITATE [mitochondrion]

78. SUC_ACONITATE_mc
   CIS-ACONITATE [cytoplasm] + H+ [cytoplasm] + Succinate [mitochondrion] <-> H+ [mitochondrion] + Succinate [cytoplasm] + CIS-ACONITATE [mitochondrion]

79. ISOCITRATE_ACONITATE_mc
   THREO-DS-ISO-CITRATE [mitochondrion] + CIS-ACONITATE [cytoplasm] <-> THREO-DS-ISO-CITRATE [cytoplasm] + CIS-ACONITATE [mitochondrion]

80. OAA_ISOCITRATE_mc
   THREO-DS-ISO-CITRATE [cytoplasm] + H+ [cytoplasm] + OXALACETIC_ACID [mitochondrion] <-> OXALACETIC_ACID [cytoplasm] + THREO-DS-ISO-CITRATE [mitochondrion] + H+ [mitochondrion]

81. OAA_Pi_mc
   0.3 aPi [cytoplasm] + OXALACETIC_ACID [mitochondrion] + 0.7 Pi [cytoplasm] <-> OXALACETIC_ACID [cytoplasm] + 0.3 H+ [cytoplasm] + Pi [mitochondrion]

82. OAA_CIT_mc
   H+ [cytoplasm] + Citrate [cytoplasm] + OXALACETIC_ACID [mitochondrion] <-> H+ [mitochondrion] + Citrate [mitochondrion] + OXALACETIC_ACID [cytoplasm]

83. CIT_ISOCITRATE_mc
   Citrate [mitochondrion] + THREO-DS-ISO-CITRATE [cytoplasm] <-> Citrate [cytoplasm] + THREO-DS-ISO-CITRATE [mitochondrion]

84. sCIT_biomass
   Citrate [cytoplasm] -> sCIT [biomass]

85. CIT_PROTON_vc
   0.5 H+ [vacuole] + Citrate [cytoplasm] -> 0.5 aCIT [vacuole] + 0.5 Citrate [vacuole]

86. MAL CIT reverse vc
   0.5 aCIT [vacuole] + L-Malate [cytoplasm] + 0.5 Citrate [vacuole] + 0.3 H+ [vacuole] -> 0.3 aMAL [vacuole] + 0.5 H+ [cytoplasm] + Citrate [cytoplasm] + 0.7 L-Malate [vacuole]

87. CIT_xc
   Citrate [peroxisome] <-> Citrate [cytoplasm]

88. MAL_CIT_vc
   Citrate [cytoplasm] + 0.3 aMAL [vacuole] + 0.7 L-Malate [vacuole] + 0.5 H+ [vacuole] -> L-Malate [cytoplasm] + 0.5 aCIT [vacuole] + 0.3 H+ [cytoplasm] + 0.5 Citrate [vacuole]

89. CIT_PROTON_rev_vc
   0.5 aCIT [vacuole] + 0.5 Citrate [vacuole] + 2.5 H+ [vacuole] -> Citrate [cytoplasm] + 3 H+ [cytoplasm]

90. SUC_CIT_mc
   Citrate [cytoplasm] + H+ [cytoplasm] + Succinate [mitochondrion] <-> H+ [mitochondrion] + Succinate [cytoplasm] + Citrate [mitochondrion]

91. MAL_CIT_mc
   Citrate [cytoplasm] + L-Malate [mitochondrion] + H+ [cytoplasm] <-> L-Malate [cytoplasm] + H+ [mitochondrion] + Citrate [mitochondrion]

92. OAA_MAL_mc
   L-Malate [cytoplasm] + OXALACETIC_ACID [mitochondrion] <-> L-Malate [mitochondrion] + OXALACETIC_ACID [cytoplasm]

93. MAL_SO4_mc
   L-Malate [mitochondrion] + Sulfate [cytoplasm] <-> L-Malate [cytoplasm] + Sulfate [mitochondrion]

94. MAL_xc
   L-Malate [peroxisome] <-> L-Malate [cytoplasm]

95. MAL_PROTON_vc
   L-Malate [cytoplasm] + 0.3 H+ [vacuole] -> 0.3 aMAL [vacuole] + 0.7 L-Malate [vacuole]

96. MAL_PROTON_rev_vc
   0.3 aMAL [vacuole] + 0.7 L-Malate [vacuole] + 1.7 H+ [vacuole] -> L-Malate [cytoplasm] + 2 H+ [cytoplasm]

97. SUC_SO4_mc
   Succinate [mitochondrion] + Sulfate [cytoplasm] <-> Succinate [cytoplasm] + Sulfate [mitochondrion]

98. OAA_SUC_mc
   Succinate [cytoplasm] + OXALACETIC_ACID [mitochondrion] <-> OXALACETIC_ACID [cytoplasm] + Succinate [mitochondrion]

99. OAA_SO4_mc
   Sulfate [cytoplasm] + OXALACETIC_ACID [mitochondrion] <-> Sulfate [mitochondrion] + OXALACETIC_ACID [cytoplasm]

100. OAA_xc
   OXALACETIC_ACID [peroxisome] <-> OXALACETIC_ACID [cytoplasm]

101. SUC_ISOCITRATE_mc
   H+ [cytoplasm] + THREO-DS-ISO-CITRATE [cytoplasm] + Succinate [mitochondrion] <-> H+ [mitochondrion] + THREO-DS-ISO-CITRATE [mitochondrion] + Succinate [cytoplasm]

102. SUC_xc
   Succinate [peroxisome] <-> Succinate [cytoplasm]

103. SUC_Pi_mc
   0.3 aPi [cytoplasm] + 0.7 Pi [cytoplasm] + Succinate [mitochondrion] <-> 0.3 H+ [cytoplasm] + Pi [mitochondrion] + Succinate [cytoplasm]

104. SUC_FUM_mc
   Fumarate [cytoplasm] + Succinate [mitochondrion] <-> Succinate [cytoplasm] + Fumarate [mitochondrion]

105. sSUC_biomass
   Succinate [cytoplasm] -> sSUC [biomass]

106. THREO_DS_ISO_CITRATE_xc
   THREO-DS-ISO-CITRATE [peroxisome] <-> THREO-DS-ISO-CITRATE [cytoplasm]

107. DHAP_Pi_pc
   DIHYDROXY-ACETONE-PHOSPHATE [plastid] + 0.3 aPi [cytoplasm] + 0.7 Pi [cytoplasm] <-> 0.3 H+ [cytoplasm] + DIHYDROXY-ACETONE-PHOSPHATE [cytoplasm] + Pi [plastid]

108. DHAP_3PGA_pc
   DIHYDROXY-ACETONE-PHOSPHATE [plastid] + 3-Phosphoglycerate [cytoplasm] <-> 3-Phosphoglycerate [plastid] + DIHYDROXY-ACETONE-PHOSPHATE [cytoplasm]

109. GAP_3PGA_pc
   3-Phosphoglycerate [cytoplasm] + Glyceraldehyde3-phosphate [plastid] <-> Glyceraldehyde3-phosphate [cytoplasm] + 3-Phosphoglycerate [plastid]

110. 3PGA_Pi_pc
   3-Phosphoglycerate [plastid] + 0.3 aPi [cytoplasm] + 0.7 Pi [cytoplasm] <-> 0.3 H+ [cytoplasm] + Pi [plastid] + 3-Phosphoglycerate [cytoplasm]

111. GAP_Pi_pc
   0.3 aPi [cytoplasm] + Glyceraldehyde3-phosphate [plastid] + 0.7 Pi [cytoplasm] <-> Glyceraldehyde3-phosphate [cytoplasm] + 0.3 H+ [cytoplasm] + Pi [plastid]

112. MANNPGUANYLTRANGDP_RXN_c
   0.3 aPi + GDP-MANNOSE + 0.7 Pi -> MANNOSE-1P + 0.5 aGDP + 0.8 H+ + 0.5 GDP  (cytoplasm)

113. ATP_ADP_Pi_pc
   0.1 H+ [plastid] + 0.5 ADP [cytoplasm] + 0.1 aATP [plastid] + 0.7 Pi [cytoplasm] + 0.3 aPi [cytoplasm] + 0.9 ATP [plastid] + 0.5 aADP [cytoplasm] <-> 0.35 aATP [cytoplasm] + 0.2 aADP [plastid] + 0.45 H+ [cytoplasm] + 0.8 ADP [plastid] + 0.65 ATP [cytoplasm] + Pi [plastid]

114. ADP_pc
   0.2 aADP [plastid] + 0.5 H+ [cytoplasm] + 0.8 ADP [plastid] <-> 0.5 ADP [cytoplasm] + 0.2 H+ [plastid] + 0.5 aADP [cytoplasm]

115. ATP_ADP_mc
   0.1 aATP [mitochondrion] + 0.1 H+ [mitochondrion] + 0.5 ADP [cytoplasm] + 0.9 ATP [mitochondrion] + 0.5 aADP [cytoplasm] <-> 0.65 ATP [cytoplasm] + 0.15 H+ [cytoplasm] + 0.2 aADP [mitochondrion] + 0.8 ADP [mitochondrion] + 0.35 aATP [cytoplasm]

116. Mitochondrial_ATP_Synthase_m
   0.6 aADP [mitochondrion] + 2.4 ADP [mitochondrion] + 10 H+ [mitochondrial intermembrane space] + 3 Pi [mitochondrion] -> 7.3 H+ [mitochondrion] + 0.3 aATP [mitochondrion] + 3 H2O [mitochondrion] + 2.7 ATP [mitochondrion]

117. RXN-11832
   0.31 H+ + 0.1 aATP + CMP + 0.9 ATP -> 0.21 CDP + 0.79 CDP + 0.2 aADP + 0.8 ADP  (mitochondrion)

118. ATP_AMP_mc
   0.9 ATP [mitochondrion] + 0.35 H+ [cytoplasm] + 0.1 aATP [mitochondrion] + AMP [cytoplasm] <-> 0.65 ATP [cytoplasm] + 0.1 H+ [mitochondrion] + 0.35 aATP [cytoplasm] + AMP [mitochondrion]

119. ATP_pc
   0.1 aATP [plastid] + 0.35 H+ [cytoplasm] + 0.9 ATP [plastid] <-> 0.35 aATP [cytoplasm] + 0.65 ATP [cytoplasm] + 0.1 H+ [plastid]

120. PROTONATP_rev_vc
   1.45 H+ [cytoplasm] + H2O [cytoplasm] + 0.35 aATP [cytoplasm] + 0.65 ATP [cytoplasm] -> 2 H+ [vacuole] + 0.5 ADP [cytoplasm] + 0.3 aPi [cytoplasm] + 0.7 Pi [cytoplasm] + 0.5 aADP [cytoplasm]

121. Pi_PROTON_mc
   H+ [mitochondrion] + Pi [mitochondrion] <-> 0.7 H+ [cytoplasm] + 0.3 aPi [cytoplasm] + 0.7 Pi [cytoplasm]

122. X5P_Pi_pc
   0.3 aPi [cytoplasm] + XYLULOSE-5-PHOSPHATE [plastid] + 0.7 Pi [cytoplasm] <-> XYLULOSE-5-PHOSPHATE [cytoplasm] + 0.3 H+ [cytoplasm] + Pi [plastid]

123. RXN0-5184:Phosphorylase, EC 2.4.1.1
   Heteroglycans + 0.3 aPi + 0.7 Pi <-> 0.3 H+ + GLC-1-P  (cytoplasm)

124. PEP_Pi_pc
   PHOSPHO-ENOL-PYRUVATE [plastid] + 0.3 aPi [cytoplasm] + 0.7 Pi [cytoplasm] <-> 0.3 H+ [cytoplasm] + Pi [plastid] + PHOSPHO-ENOL-PYRUVATE [cytoplasm]

125. G6P_Pi_pc
   0.3 aPi [cytoplasm] + 0.7 Pi [cytoplasm] + GLC-6-P [plastid] <-> GLC-6-P [cytoplasm] + 0.3 H+ [cytoplasm] + Pi [plastid]

126. G6P_R5P_pc
   RIBULOSE-5P [cytoplasm] + GLC-6-P [plastid] <-> GLC-6-P [cytoplasm] + RIBULOSE-5P [plastid]

127. G6P_R5P_xc
   RIBULOSE-5P [cytoplasm] + GLC-6-P [peroxisome] <-> GLC-6-P [cytoplasm] + RIBULOSE-5P [peroxisome]

128. RXN-12486
   0.3 aPi + 0.7 Pi + GDP-D-GLUCOSE -> 0.5 aGDP + 0.8 H+ + 0.5 GDP + GLC-1-P  (cytoplasm)

129. FattyAcid_biomass
   0.65 ATP [cytoplasm] + 0.35 aATP [cytoplasm] + Palmitate [cytoplasm] + H2O [cytoplasm] -> FattyAcid [biomass] + AMP [cytoplasm] + 0.65 PPi [cytoplasm] + 0.35 aPPI [cytoplasm]

130. INORGPYROPHOSPHAT-RXN:Inorganic pyrophosphatase, EC 3.6.1.1
   0.65 PPi + H2O + 0.35 aPPI -> 0.75 H+ + 0.6 aPi + 1.4 Pi  (cytoplasm)

131. PROTON_PPi_rev_vc
   H2O [cytoplasm] + 0.25 H+ [cytoplasm] + 0.35 aPPI [cytoplasm] + 0.65 PPi [cytoplasm] -> H+ [vacuole] + 0.6 aPi [cytoplasm] + 1.4 Pi [cytoplasm]

132. HEXOKINASE-RXN MANNOSE c
   0.35 aATP + MANNOSE + 0.65 ATP -> MANNOSE-6P + 0.5 ADP + 0.85 H+ + 0.5 aADP  (cytoplasm)

133. MANNOSE-6-PHOSPHATE-6-REDUCTASE-RXN_c
   MANNOSE-6P + NADPH + 3 H+ -> NADP + MANNITOL_1P  (cytoplasm)

134. MANNITOL-1-PHOSPHATASE-RXN_c
   H2O + MANNITOL_1P -> D-Mannitol + 1.7 H+ + 0.3 aPi + 0.7 Pi  (cytoplasm)

135. 1.1.1.255-RXN_c
   NAD + D-Mannitol -> NADH + H+ + MANNOSE  (cytoplasm)

136. DTMPKI-RXN:Thymidylate kinase, EC 2.7.4.9
   0.65 ATP + 0.35 aATP + 0.66 H+ + dTMP -> 0.49 dTDP + 0.5 ADP + 0.51 dTDP + 0.5 aADP  (cytoplasm)

137. DTDPKIN-RXN:NIL, EC 2.7.4.6
   0.49 dTDP + 0.65 ATP + 0.35 aATP + 0.15 H+ + 0.51 dTDP -> 0.5 ADP + 0.49 dTTP + 0.5 aADP + 0.51 dTTP  (cytoplasm)

138. Protein_Processing_c
   0.1989 ATP + 0.306 H2O + 0.1071 aATP -> 0.153 ADP + 0.1683 H+ + 0.0918 aPi + Protein processing cost + 0.2142 Pi + 0.153 aADP  (cytoplasm)

139. pTHR_biomass
   H2O [cytoplasm] + Protein polymerisation cost [cytoplasm] + Protein processing cost [cytoplasm] + Protein tranlocation cost [cytoplasm] + Charged THR tRNAs [cytoplasm] -> THR_tRNAs [cytoplasm] + pTHR [biomass] + 2 H+ [cytoplasm]

140. Biomass_tx
   0.207132 pTYR + 0.145426 pILE + 0.226147 pGLU + 0.236522 pTHR + 0.167373 pHIS + 0.198098 pPHE + 0.232604 pALA + 0.33684 pSER + 0.00534007 pLEU + 0.341537 pLYS + 0.158572 pVAL + 0.142032 pMET + 0.144716 pASN + 0.132549 pGLN + 0.177173 pARG + 0.385554 pASP + 0.230941 pGLY -> Protein_biomass  (biomass)

141. pGLU_biomass
   H2O [cytoplasm] + Protein polymerisation cost [cytoplasm] + Protein processing cost [cytoplasm] + Protein tranlocation cost [cytoplasm] + Charged GLT tRNAs [cytoplasm] -> 2 H+ [cytoplasm] + pGLU [biomass] + GLT_tRNAs [cytoplasm]

142. pILE_biomass
   Protein polymerisation cost [cytoplasm] + Protein processing cost [cytoplasm] + Protein tranlocation cost [cytoplasm] + Charged ILE tRNAs [cytoplasm] + H2O [cytoplasm] -> pILE [biomass] + 2 H+ [cytoplasm] + ILE_tRNAs [cytoplasm]

143. pASP_biomass
   H2O [cytoplasm] + Protein tranlocation cost [cytoplasm] + Protein polymerisation cost [cytoplasm] + Protein processing cost [cytoplasm] + Charged ASP tRNAs [cytoplasm] -> ASP_tRNAs [cytoplasm] + 2 H+ [cytoplasm] + pASP [biomass]

144. pMET_biomass
   Charged MET tRNAs [cytoplasm] + Protein polymerisation cost [cytoplasm] + H2O [cytoplasm] + Protein processing cost [cytoplasm] + Protein tranlocation cost [cytoplasm] -> pMET [biomass] + 2 H+ [cytoplasm] + MET_tRNAs [cytoplasm]

145. pLYS_biomass
   Protein polymerisation cost [cytoplasm] + H2O [cytoplasm] + Protein processing cost [cytoplasm] + Protein tranlocation cost [cytoplasm] + Charged LYS tRNAs [cytoplasm] -> pLYS [biomass] + LYS_tRNAs [cytoplasm] + 2 H+ [cytoplasm]

146. pARG_biomass
   H2O [cytoplasm] + Charged ARG tRNAs [cytoplasm] + Protein polymerisation cost [cytoplasm] + Protein processing cost [cytoplasm] + Protein tranlocation cost [cytoplasm] -> 2 H+ [cytoplasm] + ARG_tRNAs [cytoplasm] + pARG [biomass]

147. pGLY_biomass
   H2O [cytoplasm] + Charged GLY tRNAs [cytoplasm] + Protein processing cost [cytoplasm] + Protein polymerisation cost [cytoplasm] + Protein tranlocation cost [cytoplasm] -> 2 H+ [cytoplasm] + GLY_tRNAs [cytoplasm] + pGLY [biomass]

148. pSER_biomass
   Protein polymerisation cost [cytoplasm] + Protein tranlocation cost [cytoplasm] + Protein processing cost [cytoplasm] + Charged SER tRNAs [cytoplasm] + H2O [cytoplasm] -> pSER [biomass] + SER_tRNAs [cytoplasm] + 2 H+ [cytoplasm]

149. pLEU_biomass
   Protein polymerisation cost [cytoplasm] + H2O [cytoplasm] + Charged LEU tRNAs [cytoplasm] + Protein processing cost [cytoplasm] + Protein tranlocation cost [cytoplasm] -> pLEU [biomass] + 2 H+ [cytoplasm] + LEU_tRNAs [cytoplasm]

150. pTRP_biomass
   Protein polymerisation cost [cytoplasm] + H2O [cytoplasm] + Protein processing cost [cytoplasm] + Protein tranlocation cost [cytoplasm] + Charged TRP tRNAs [cytoplasm] -> Charged TRP tRNAs [cytoplasm] + 2 H+ [cytoplasm] + pTRP [biomass]

151. pPHE_biomass
   Charged PHE tRNAs [cytoplasm] + H2O [cytoplasm] + Protein polymerisation cost [cytoplasm] + Protein processing cost [cytoplasm] + Protein tranlocation cost [cytoplasm] -> 2 H+ [cytoplasm] + pPHE [biomass] + PHE_tRNAs [cytoplasm]

152. pVAL_biomass
   Protein polymerisation cost [cytoplasm] + Charged VAL tRNAs [cytoplasm] + Protein processing cost [cytoplasm] + H2O [cytoplasm] + Protein tranlocation cost [cytoplasm] -> 2 H+ [cytoplasm] + pVAL [biomass] + VAL_tRNAs [cytoplasm]

153. pALA_biomass
   Protein processing cost [cytoplasm] + H2O [cytoplasm] + Protein tranlocation cost [cytoplasm] + Protein polymerisation cost [cytoplasm] + Charged ALA tRNAs [cytoplasm] -> ALA_tRNAs [cytoplasm] + pALA [biomass] + 2 H+ [cytoplasm]

154. pTYR_biomass
   Protein polymerisation cost [cytoplasm] + Protein tranlocation cost [cytoplasm] + Protein processing cost [cytoplasm] + Charged TYR tRNAs [cytoplasm] + H2O [cytoplasm] -> pTYR [biomass] + TYR_tRNAs [cytoplasm] + 2 H+ [cytoplasm]

155. pPRO_biomass
   Protein polymerisation cost [cytoplasm] + H2O [cytoplasm] + Protein processing cost [cytoplasm] + Protein tranlocation cost [cytoplasm] + Charged PRO tRNAs [cytoplasm] -> 2 H+ [cytoplasm] + pPRO [biomass] + Charged PRO tRNAs [cytoplasm]

156. pASN_biomass
   Protein polymerisation cost [cytoplasm] + Charged ASN tRNAs [cytoplasm] + Protein processing cost [cytoplasm] + Protein tranlocation cost [cytoplasm] + H2O [cytoplasm] -> ASN_tRNAs [cytoplasm] + 2 H+ [cytoplasm] + pASN [biomass]

157. pGLN_biomass
   Protein polymerisation cost [cytoplasm] + H2O [cytoplasm] + Protein processing cost [cytoplasm] + Charged GLN tRNAs [cytoplasm] + Protein tranlocation cost [cytoplasm] -> pGLN [biomass] + 2 H+ [cytoplasm] + GLN_tRNAs [cytoplasm]

158. pHIS_biomass
   H2O [cytoplasm] + Charged HIS tRNAs [cytoplasm] + Protein polymerisation cost [cytoplasm] + Protein processing cost [cytoplasm] + Protein tranlocation cost [cytoplasm] -> pHIS [biomass] + 2 H+ [cytoplasm] + HIS_tRNAs [cytoplasm]

159. pCYS_biomass
   H2O [cytoplasm] + Protein polymerisation cost [cytoplasm] + Protein processing cost [cytoplasm] + Protein tranlocation cost [cytoplasm] + Charged CYS tRNAs [cytoplasm] -> Charged CYS tRNAs [cytoplasm] + 2 H+ [cytoplasm] + pCYS [biomass]

160. PROTON_ATPase_c
   H2O [cytoplasm] + 0.35 aATP [cytoplasm] + 0.45 H+ [cytoplasm] + 0.65 ATP [cytoplasm] -> 0.3 aPi [cytoplasm] + 0.5 ADP [cytoplasm] + 0.5 aADP [cytoplasm] + H+ [extracellular] + 0.7 Pi [cytoplasm]

161. AMP_ATP_xc
   0.35 aATP [cytoplasm] + 0.65 ATP [cytoplasm] + AMP [peroxisome] + 0.35 H+ [peroxisome] <-> AMP [cytoplasm] + 0.35 H+ [cytoplasm] + 0.65 ATP [peroxisome] + 0.35 aATP [peroxisome]

162. Phytenate Alpha-Beta-Oxidation
   NADPH + 7 OXYGEN-MOLECULE + 2-KETOGLUTARATE + 8 NAD + CPD-14927 + 0.7 aATP + 8 H2O + 7 CO-A + 1.3 ATP -> 1.3 PPi + 0.7 aPPI + 6 HYDROGEN-PEROXIDE + ISOBUTYRYL-COA + 8 H+ + 2 CARBON-DIOXIDE + 3 ACETYL-COA + 2 AMP + 3 PROPIONYL-COA + 8 NADH + NADP + Succinate  (peroxisome)

163. PROPIONYL-COA_xc
   PROPIONYL-COA [peroxisome] + CO-A [cytoplasm] <-> PROPIONYL-COA [cytoplasm] + CO-A [peroxisome]

164. Beta-Oxidation
   8 H2O + 0.35 aATP + 8 NAD + STEARIC-ACID + 9 CO-A + 8 OXYGEN-MOLECULE + 0.65 ATP -> 9 ACETYL-COA + 8 H+ + 0.35 aPPI + 8 HYDROGEN-PEROXIDE + 8 NADH + AMP + 0.65 PPi  (peroxisome)

165. Beta-Oxidation
   8 H2O + 8 NAD + 9 CO-A + 7 OXYGEN-MOLECULE + 0.35 aATP + 0.65 ATP + OLEATE-CPD -> 0.65 PPi + 7 HYDROGEN-PEROXIDE + AMP + 0.35 aPPI + 9 ACETYL-COA + 8 NADH + 8 H+  (peroxisome)

166. Beta-Oxidation
   8 H2O + 9 CO-A + Octadecadienoate + 6 OXYGEN-MOLECULE + 8 NAD + 0.65 ATP + 0.35 aATP -> 0.65 PPi + 6 HYDROGEN-PEROXIDE + 9 ACETYL-COA + 0.35 aPPI + 8 NADH + AMP + 8 H+  (peroxisome)

167. Beta-Oxidation
   8 H2O + 9 CO-A + 8 NAD + 0.65 ATP + LINOLENIC_ACID + 0.35 aATP + 5 OXYGEN-MOLECULE -> 0.65 PPi + 8 NADH + 0.35 aPPI + 5 HYDROGEN-PEROXIDE + 9 ACETYL-COA + AMP + 8 H+  (peroxisome)

168. Beta-Oxidation
   9 H2O + 10 CO-A + 9 NAD + 0.35 aATP + 9 OXYGEN-MOLECULE + 0.65 ATP + ARACHIDIC_ACID -> 10 ACETYL-COA + 9 H+ + 9 HYDROGEN-PEROXIDE + 9 NADH + 0.35 aPPI + AMP + 0.65 PPi  (peroxisome)

169. Beta-Oxidation
   9 H2O + 0.35 aATP + 9 NAD + 0.65 ATP + CPD-16709 + 10 CO-A + 8 OXYGEN-MOLECULE -> 0.65 PPi + AMP + 9 H+ + 0.35 aPPI + 8 HYDROGEN-PEROXIDE + 10 ACETYL-COA + 9 NADH  (peroxisome)

170. Beta-Oxidation
   10 H2O + 11 CO-A + 0.35 aATP + 10 NAD + DOCOSANOATE + 0.65 ATP + 10 OXYGEN-MOLECULE -> 0.65 PPi + 10 HYDROGEN-PEROXIDE + 0.35 aPPI + 11 ACETYL-COA + 10 NADH + 10 H+ + AMP  (peroxisome)

171. Beta-Oxidation
   7 H2O + 7 NAD + CPD-9245 + 8 CO-A + 0.35 aATP + 6 OXYGEN-MOLECULE + 0.65 ATP -> 0.65 PPi + 7 NADH + 0.35 aPPI + 6 HYDROGEN-PEROXIDE + 8 ACETYL-COA + AMP + 7 H+  (peroxisome)

172. Beta-Oxidation
   7 H2O + 7 NAD + 8 CO-A + 5 OXYGEN-MOLECULE + 0.65 ATP + CPD-17412 + 0.35 aATP -> 0.65 PPi + 5 HYDROGEN-PEROXIDE + AMP + 0.35 aPPI + 8 ACETYL-COA + 7 NADH + 7 H+  (peroxisome)

173. Beta-Oxidation
   7 H2O + 8 CO-A + 7 NAD + CPD-17291 + 4 OXYGEN-MOLECULE + 0.35 aATP + 0.65 ATP -> 0.35 aPPI + AMP + 4 HYDROGEN-PEROXIDE + 7 NADH + 8 ACETYL-COA + 7 H+ + 0.65 PPi  (peroxisome)

174. COA_xc
   CO-A [peroxisome] <-> CO-A [cytoplasm]

175. HYPO IPP biosynthesis
   1.05 aATP + 1.26 H+ + 1.95 ATP + 2 NADPH + 3 ACETYL-COA + H2O -> CARBON-DIOXIDE + 0.3 aPi + 0.51 DELTA3-ISOPENTENYL-PP + 0.49 DELTA3-ISOPENTENYL-PP + 3 CO-A + 1.5 ADP + 1.5 aADP + 2 NADP + 0.7 Pi  (cytoplasm)

176. ATPase_tx
   0.65 ATP + 0.35 aATP + H2O -> 0.5 ADP + 0.3 aPi + 0.55 H+ + 0.5 aADP + 0.7 Pi  (cytoplasm)

177. Protein_Translocation_c
   0.50575 aATP + 1.445 H2O + 0.93925 ATP -> 0.7225 ADP + 0.4335 aPi + 1.0115 Pi + 0.79475 H+ + Protein tranlocation cost + 0.7225 aADP  (cytoplasm)

178. Plastidial_ATP_Synthase_p
   3 Pi [plastid] + 14 H+ [thylakoid] + 0.6 aADP [plastid] + 2.4 ADP [plastid] -> 0.3 aATP [plastid] + 11.3 H+ [plastid] + 3 H2O [plastid] + 2.7 ATP [plastid]

179. RXN-11832
   0.1 aATP [plastid] + 0.31 H+ [cytoplasm] + 0.9 ATP [plastid] + CMP [plastid] -> 0.2 aADP [plastid] + 0.8 ADP [plastid] + 0.79 CDP [plastid] + 0.21 CDP [plastid]

180. CDPREDUCT-RXN:NIL, EC 1.17.4.1
   0.21 CDP + Reduced thioredoxin + 0.79 CDP -> Oxidized thioredoxin + 0.79 dCDP + 0.21 dCDP + H2O  (plastid)

181. DCDPKIN-RXN:NIL, EC 2.7.4.6
   0.1 aATP + 0.79 dCDP + 0.21 dCDP + 0.9 ATP + 0.1 H+ -> 0.21 dCTP + 0.79 dCTP + 0.8 ADP + 0.2 aADP  (plastid)

182. HYPO HMBPP synthesis
   0.21 CTP + 0.79 CTP + Glyceraldehyde3-phosphate + 0.9 ATP + Pyruvate + NADPH + 2.65 H+ + 0.1 aATP + 2 Reduced_ferredoxins -> NADP + CMP + H2O + 0.45 bPPI + 0.21 HYDROXY-METHYL-BUTENYL-DIP + 0.2 aADP + 2 Oxidized_ferredoxins + CARBON-DIOXIDE + 0.79 HYDROXY-METHYL-BUTENYL-DIP + 0.8 ADP + 0.55 PPi  (plastid)